One subsystem of Path2Models BMID000000142698, a genome-scale metabolic model of Corynebacterium ulcerans 809: 8 reactions and 15 genes.
The model assigns no subsystems; reactions are grouped by the KEGG pathway of their KEGG reaction, so a group may be only a fragment of its pathway. Arrows are two-way because the pipeline did not curate directions.

- H2O + crotonoyl-CoA(4-) <=> (S)-3-hydroxybutanoyl-CoA(4-) in the intracellular. (S)-3-Hydroxybutanoyl-CoA hydro-lyase (EC 4.2.1.-, 4.2.1.116, 4.2.1.17, 4.2.1.55), encoded by CULC809_RS03355 [CULC809_00654].
- 2 H(+) + NADH(2-) + succinate(2-) <=> 4-oxobutanoate + H2O + NAD(+) in the intracellular. Succinate-semialdehyde:NAD+ oxidoreductase (EC 1.2.1.16, 1.2.1.24), encoded by CULC809_RS03515 [CULC809_00683] or CULC809_RS10300 [CULC809_02010] or CULC809_RS11025 [CULC809_02152] or CULC809_RS11040 [CULC809_02155].
- 2 H(+) + succinate(2-) + NADPH <=> 4-oxobutanoate + H2O + NADP(+) in the intracellular. Succinate-semialdehyde:NADP+ oxidoreductase (EC 1.2.1.16, 1.2.1.79), encoded by CULC809_RS03515 [CULC809_00683] or CULC809_RS10300 [CULC809_02010] or CULC809_RS11025 [CULC809_02152] or CULC809_RS11040 [CULC809_02155].
- succinate(2-) + Ubiquinone <=> Ubiquinol + fumarate(2-) in the intracellular. Succinate:ubiquinone oxidoreductase (EC 1.3.5.1), encoded by CULC809_RS01485 [CULC809_00285] or CULC809_RS01490 [CULC809_00286] or CULC809_RS01495 [CULC809_00287].
- H(+) + 2 pyruvate <=> CO(2) + 2-acetyllactate in the intracellular. pyruvate:pyruvate acetaldehydetransferase (decarboxylating) (EC 2.2.1.6, 4.1.3.18), encoded by CULC809_RS04795 [CULC809_00937] or ilvN [CULC809_00938].
- H(+) + 2-acetyllactate <=> CO(2) + (R)-acetoin in the intracellular. 2-Acetolactate carboxy-lyase (EC 4.1.1.5), encoded by budA [CULC809_00833].
- H(+) + CO(2) + reduced ferredoxin + acetyl-CoA(4-) <=> CoA + oxidized ferredoxin + pyruvate in the intracellular. pyruvate:ferredoxin 2-oxidoreductase (CoA-acetylating) (EC 1.2.7.-, 1.2.7.1), encoded by lpdA [CULC809_00283] or CULC809_RS01535 [CULC809_00295] or CULC809_RS02680 [CULC809_00521] or aceE [CULC809_01582].
- CoA + pyruvate <=> acetyl-CoA(4-) + formate in the intracellular. Acetyl-CoA:formate C-acetyltransferase (EC 1.97.1.4, 2.3.1.54), encoded by CULC809_RS01535 [CULC809_00295] or lpdA [CULC809_00283] or CULC809_RS02680 [CULC809_00521] or aceE [CULC809_01582].

Subsystem: Butanoate metabolism